A KEGG organism pathway
Organism: Paenibacillus sp. FSL H7-0357 (Prokaryotes > Bacteria > Bacilli > Paenibacillus)
The steps and any description are KEGG's general ones. This genome's genes are matched to them by orthology.

Genes
* H70357_31900: preprotein translocase subunit SecY [K03076]
* H70357_32090: preprotein translocase subunit SecE [K03073]
* H70357_00960: preprotein translocase subunit SecG [K03075]
* H70357_27470: hypothetical protein [K03072]
* H70357_27500: preprotein translocase subunit YajC [K03210]
* H70357_35345: membrane protein [K03217]
* H70357_16145: preprotein translocase subunit SecA [K03070; EC 7.4.2.8]
* secA (H70357_32615): preprotein translocase subunit SecA [K03070; EC 7.4.2.8]
* H70357_21710: signal recognition particle [K03106; EC 3.6.5.4]
* H70357_16400: cell division protein FtsY [K03110]
* H70357_05780: translocase [K03116]
* H70357_05785: preprotein translocase subunit TatC [K03118]
* H70357_03025: signal peptidase I [K03100; EC 3.4.21.89]
* H70357_14130: signal peptidase [K03100; EC 3.4.21.89]
* H70357_21650: signal peptidase I [K03100; EC 3.4.21.89]
* H70357_22955: signal peptidase II [K03101; EC 3.4.23.36]
* H70357_26485: hypothetical protein [K03101; EC 3.4.23.36]

The pathway described above: Protein export - Paenibacillus sp. FSL H7-0357
KEGG pathway paeh03060
Class: Genetic Information Processing > Folding, sorting and degradation
